# Cardiolipin Biosynthesis CL(18:2(9Z,12Z)/20:2(11Z,14Z)/22:6(4Z,7Z,10Z,13Z,16Z,19Z)/16:0) (SMP0218102)

Organism: Homo sapiens
Category: Metabolite Pathway / Metabolic

## Description
Cardiolipin (CL) is an important component of the inner mitochondrial membrane where it constitutes about 20% of the total lipid composition. It is essential for the optimal function of numerous enzymes that are involved in mitochondrial energy metabolism (Wikipedia). Cardiolipin biosynthesis occurs mainly in the mitochondria, but there also exists an alternative synthesis route for CDP-diacylglycerol that takes place in the endoplasmic reticulum. This second route may supplement this pathway. All membrane-localized enzymes are coloured dark green in the image. First, dihydroxyacetone phosphate (or glycerone phosphate) from glycolysis is used by the cytosolic enzyme glycerol-3-phosphate dehydrogenase [NAD(+)] to synthesize sn-glycerol 3-phosphate. Second, the mitochondrial outer membrane enzyme glycerol-3-phosphate acyltransferase esterifies an acyl-group to the sn-1 position of sn-glycerol 3-phosphate to form 1-acyl-sn-glycerol 3-phosphate (lysophosphatidic acid or LPA). Third, the enzyme 1-acyl-sn-glycerol-3-phosphate acyltransferase converts LPA into phosphatidic acid (PA or 1,2-diacyl-sn-glycerol 3-phosphate) by esterifying an acyl-group to the sn-2 position of the glycerol backbone. PA is then transferred to the inner mitochondrial membrane to continue cardiolipin synthesis. Fourth, magnesium-dependent phosphatidate cytidylyltransferase catalyzes the conversion of PA into CDP-diacylglycerol. Fifth, CDP-diacylglycerol--glycerol-3-phosphate 3-phosphatidyltransferase synthesizes phosphatidylglycerophosphate (PGP). Sixth, phosphatidylglycerophosphatase and protein-tyrosine phosphatase dephosphorylates PGP to form phosphatidylglycerol (PG). Last, cardiolipin synthase catalyzes the synthesis of cardiolipin by transferring a phosphatidyl group from a second CDP-diacylglycerol to PG. It requires a divalent metal cation cofactor.

## References
PMID 16678169, PMID 21173190, PMID 22409430, PMID 18238778, PMID 16460752, PMID 24549054, PMID 7772607, PMID 14702039, PMID 17974005